Path2Models BMID000000140269: Zeatin biosynthesis
Organism: Pongo abelii
1 reaction and 1 gene.
The model assigns no subsystems; reactions are grouped by the KEGG pathway of their KEGG reaction, so a group may be only a fragment of its pathway. Arrows are two-way because the pipeline did not curate directions.

reaction | equation | compartment | EC | gene rule | PMID
delta2-isopentenyl-diphosphate:tRNA isopentenyltransferase | Dimethylallyl diphosphate + polynucleotide <=> diphosphate(3-) + tRNA containing 6-isopentenyladenosine | intracellular | 2.5.1.75, 2.5.1.8 | TRIT1 | -